One subsystem of AGORA2 Staphylococcus aureus M0831, a genome-scale metabolic model of Staphylococcus aureus M0831, version 2.01: 6 reactions and 5 genes.

1. Dimethylallyltranstransferase, EC 2.5.1.1
   Dimethylallyl diphosphate + Isopentenyl diphosphate -> Geranyl diphosphate + Diphosphate  (cytosol)
   Genes: B464_RS09180 and unknown genes
   Rhea 22411; KEGG R01658; MetaNetX MNXR97512

2. Geranyltranstransferase, EC 2.5.1.10
   Geranyl diphosphate + Isopentenyl diphosphate -> Farnesyl diphosphate + Diphosphate  (cytosol)
   Genes: B464_RS09180 and unknown genes
   Rhea 19364; KEGG R02003; MetaNetX MNXR99634

3. farnesyl-diphosphate:farnesyl-diphosphate farnesyltransferase (4,4-diapophytoene forming)
   2 Farnesyl diphosphate -> Dehydrosqualene + 2 Diphosphate  (cytosol)
   Genes: B464_RS14980
   MetaNetX MNXR67183

4. Farnesyltranstransferase, EC 2.5.1.29
   Farnesyl diphosphate + Isopentenyl diphosphate -> 2-trans,6-trans,10-trans-geranylgeranyl diphosphate(3-) + Diphosphate  (cytosol)
   Genes: B464_RS08565 or B464_RS08575
   MetaNetX MNXR55435

5. Farnesyltranstransferase (Trans, Trans, Cis-Geranylgeranyl Diphosphate-Generating), EC 2.5.1.-
   Farnesyl diphosphate + Isopentenyl diphosphate -> Diphosphate + trans,trans,cis-Geranylgeranyl diphosphate  (cytosol)
   Genes: B464_RS07325
   MetaNetX MNXR99666

6. (R)-Mevalonate:NADP+ Oxidoreductase (Coa Acylating), EC 1.1.1.34
   CoA + (R)-mevalonate + 2 NADP+ <-> 2 H+ + Hydroxymethylglutaryl-CoA + 2 NADPH  (cytosol)
   MetaNetX MNXR2981

Subsystem: Cholesterol metabolism